One subsystem of AGORA2 Escherichia coli 5 2239, a genome-scale metabolic model of Escherichia coli 5 2239, version 2.01: 1138 reactions (part 2 of 6).

- L-alanyl-L-glutamine [extracellular space] <-> L-alanyl-L-glutamine [periplasm]. L-alanyl-L-glutamine diffusion extracellular to periplasm, no gene assigned.
- L-alanyl-L-glutamine [periplasm] + ATP [cytosol] + H2O [cytosol] -> ADP [cytosol] + L-alanyl-L-glutamine [cytosol] + H+ [cytosol] + phosphate [cytosol]. L-alanyl-L-glutamine transport via ABC system, periplasmatic, no gene assigned.
- L-alanyl-L-glutamate [extracellular space] <-> L-alanyl-L-glutamate [periplasm]. L-alanyl-L-glutamate diffusion extracellular to periplasm, no gene assigned.
- L-alanyl-L-glutamate [periplasm] + ATP [cytosol] + H2O [cytosol] -> ADP [cytosol] + L-alanyl-L-glutamate [cytosol] + H+ [cytosol] + phosphate [cytosol]. L-alanyl-L-glutamate transport via ABC system, periplasmatic, no gene assigned.
- L-alanylglycine [extracellular space] <-> L-alanylglycine [periplasm]. L-alanylglycine diffusion extracellular to periplasm, no gene assigned.
- L-alanylglycine [periplasm] + ATP [cytosol] + H2O [cytosol] -> ADP [cytosol] + L-alanylglycine [cytosol] + H+ [cytosol] + phosphate [cytosol]. L-alanylglycine transport via ABC system, periplasmatic, no gene assigned.
- L-alanyl-L-histidine [extracellular space] <-> L-alanyl-L-histidine [periplasm]. L-alanyl-L-histidine diffusion extracellular to periplasm, no gene assigned.
- L-alanyl-L-histidine [periplasm] + ATP [cytosol] + H2O [cytosol] -> ADP [cytosol] + L-alanyl-L-histidine [cytosol] + H+ [cytosol] + phosphate [cytosol]. L-alanyl-L-histidine transport via ABC system, periplasmatic, no gene assigned.
- L-alanyl-L-leucine [extracellular space] <-> L-alanyl-L-leucine [periplasm]. L-alanyl-L-leucine diffusion extracellular to periplasm, no gene assigned.
- L-alanyl-L-leucine [periplasm] + ATP [cytosol] + H2O [cytosol] -> ADP [cytosol] + L-alanyl-L-leucine [cytosol] + H+ [cytosol] + phosphate [cytosol]. L-alanyl-L-leucine transport via ABC system, periplasmatic, no gene assigned.
- L-alanyl-L-threonine [extracellular space] <-> L-alanyl-L-threonine [periplasm]. L-alanyl-L-threonine diffusion extracellular to periplasm, no gene assigned.
- L-alanyl-L-threonine [periplasm] + ATP [cytosol] + H2O [cytosol] -> ADP [cytosol] + L-alanyl-L-threonine [cytosol] + H+ [cytosol] + phosphate [cytosol]. L-alanyl-L-threonine transport via ABC system, periplasmatic, no gene assigned.
- D-alanine [extracellular space] <-> D-alanine [periplasm]. D-alanine diffusion extracellular to periplasm, no gene assigned.
- D-alanine [periplasm] + H+ [periplasm] <-> D-alanine [cytosol] + H+ [cytosol]. D-Alanine Transport via Proton Symport, periplasmatic, no gene assigned.
- L-alanine [extracellular space] <-> L-alanine [periplasm]. L-alanine diffusion extracellular to periplasm, no gene assigned.
- L-alanine [periplasm] <-> L-alanine [cytosol]. Transport of Alanine via Pat4, periplasmatic, no gene assigned.
- L-alanine [periplasm] + H+ [periplasm] -> L-alanine [cytosol] + H+ [cytosol]. L-alanine transport in via proton symport, periplasmatic, no gene assigned.
- 4-Hydroxyalprazolam Glucuronide [extracellular space] <-> 4-Hydroxyalprazolam Glucuronide [periplasm]. 4-Hydroxyalprazolam Glucuronide diffusion extracellular to periplasm, no gene assigned.
- 4-Hydroxyalprazolam Glucuronide [periplasm] + H+ [periplasm] -> 4-Hydroxyalprazolam Glucuronide [cytosol] + H+ [cytosol]. Glucuronate transport in via proton symport 4-Hydroxyalprazolam Glucuronide, periplasmatic, no gene assigned.
- 4-Hydroxyalprazolam [cytosol] -> 4-Hydroxyalprazolam [periplasm]. beta-glucuronidase reaction product export 4-Hydroxyalprazolam, periplasmatic, no gene assigned.
- 4-Hydroxyalprazolam [extracellular space] <-> 4-Hydroxyalprazolam [periplasm]. 4-Hydroxyalprazolam diffusion extracellular to periplasm, no gene assigned.
- Alpha-Hydroxyalprazolam Glucuronide [extracellular space] <-> Alpha-Hydroxyalprazolam Glucuronide [periplasm]. Alpha-Hydroxyalprazolam Glucuronide diffusion extracellular to periplasm, no gene assigned.
- Alpha-Hydroxyalprazolam Glucuronide [periplasm] + H+ [periplasm] -> Alpha-Hydroxyalprazolam Glucuronide [cytosol] + H+ [cytosol]. Glucuronate transport in via proton symport Alpha-Hydroxyalprazolam Glucuronide, periplasmatic, no gene assigned.
- Alpha-Hydroxyalprazolam [cytosol] -> Alpha-Hydroxyalprazolam [periplasm]. beta-glucuronidase reaction product export Alpha-Hydroxyalprazolam, periplasmatic, no gene assigned.
- Alpha-Hydroxyalprazolam [extracellular space] <-> Alpha-Hydroxyalprazolam [periplasm]. Alpha-Hydroxyalprazolam diffusion extracellular to periplasm, no gene assigned.
- Desmethylalfentanil Glucuronide (AM14 Glucuronide) [extracellular space] <-> Desmethylalfentanil Glucuronide (AM14 Glucuronide) [periplasm]. Desmethylalfentanil Glucuronide (AM14 Glucuronide) diffusion extracellular to periplasm, no gene assigned.
- Desmethylalfentanil Glucuronide (AM14 Glucuronide) [periplasm] + H+ [periplasm] -> Desmethylalfentanil Glucuronide (AM14 Glucuronide) [cytosol] + H+ [cytosol]. Glucuronate transport in via proton symport Desmethylalfentanil Glucuronide (AM14 Glucuronide), periplasmatic, no gene assigned.
- Desmethylalfentanil (AM14) [cytosol] -> Desmethylalfentanil (AM14) [periplasm]. beta-glucuronidase reaction product export Desmethylalfentanil (AM14), periplasmatic, no gene assigned.
- Desmethylalfentanil (AM14) [extracellular space] <-> Desmethylalfentanil (AM14) [periplasm]. Desmethylalfentanil (AM14) diffusion extracellular to periplasm, no gene assigned.
- AM1c (cyclosporine) [cytosol] -> AM1c (cyclosporine) [periplasm]. beta-glucuronidase reaction product export AM1c (cyclosporine), periplasmatic, no gene assigned.
- AM1c (cyclosporine) [extracellular space] <-> AM1c (cyclosporine) [periplasm]. AM1c (cyclosporine) diffusion extracellular to periplasm, no gene assigned.
- AM1c-glucuronide (cyclosporine) [extracellular space] <-> AM1c-glucuronide (cyclosporine) [periplasm]. AM1c-glucuronide (cyclosporine) diffusion extracellular to periplasm, no gene assigned.
- AM1c-glucuronide (cyclosporine) [periplasm] + H+ [periplasm] -> AM1c-glucuronide (cyclosporine) [cytosol] + H+ [cytosol]. Glucuronate transport in via proton symport AM1c-glucuronide (cyclosporine), periplasmatic, no gene assigned.
- N-(4-Hydroxyphenyl)Propanamide Glucuronide (AM5 Glucuronide) [extracellular space] <-> N-(4-Hydroxyphenyl)Propanamide Glucuronide (AM5 Glucuronide) [periplasm]. N-(4-Hydroxyphenyl)Propanamide Glucuronide (AM5 Glucuronide) diffusion extracellular to periplasm, no gene assigned.
- N-(4-Hydroxyphenyl)Propanamide Glucuronide (AM5 Glucuronide) [periplasm] + H+ [periplasm] -> N-(4-Hydroxyphenyl)Propanamide Glucuronide (AM5 Glucuronide) [cytosol] + H+ [cytosol]. Glucuronate transport in via proton symport N-(4-Hydroxyphenyl)Propanamide Glucuronide (AM5 Glucuronide), periplasmatic, no gene assigned.
- N-(4-Hydroxyphenyl)Propanamide (AM5) [cytosol] -> N-(4-Hydroxyphenyl)Propanamide (AM5) [periplasm]. beta-glucuronidase reaction product export N-(4-Hydroxyphenyl)Propanamide (AM5), periplasmatic, no gene assigned.
- N-(4-Hydroxyphenyl)Propanamide (AM5) [extracellular space] <-> N-(4-Hydroxyphenyl)Propanamide (AM5) [periplasm]. N-(4-Hydroxyphenyl)Propanamide (AM5) diffusion extracellular to periplasm, no gene assigned.
- Desmethylnoralfentanil Glucuronide (AM6 Glucuronide) [extracellular space] <-> Desmethylnoralfentanil Glucuronide (AM6 Glucuronide) [periplasm]. Desmethylnoralfentanil Glucuronide (AM6 Glucuronide) diffusion extracellular to periplasm, no gene assigned.
- Desmethylnoralfentanil Glucuronide (AM6 Glucuronide) [periplasm] + H+ [periplasm] -> Desmethylnoralfentanil Glucuronide (AM6 Glucuronide) [cytosol] + H+ [cytosol]. Glucuronate transport in via proton symport Desmethylnoralfentanil Glucuronide (AM6 Glucuronide), periplasmatic, no gene assigned.
- Desmethylnoralfentanil (AM6) [cytosol] -> Desmethylnoralfentanil (AM6) [periplasm]. beta-glucuronidase reaction product export Desmethylnoralfentanil (AM6), periplasmatic, no gene assigned.
- Desmethylnoralfentanil (AM6) [extracellular space] <-> Desmethylnoralfentanil (AM6) [periplasm]. Desmethylnoralfentanil (AM6) diffusion extracellular to periplasm, no gene assigned.
- Carboxylamiodarone Glucuronide (M19) [extracellular space] <-> Carboxylamiodarone Glucuronide (M19) [periplasm]. Carboxylamiodarone Glucuronide (M19) diffusion extracellular to periplasm, no gene assigned.
- Carboxylamiodarone Glucuronide (M19) [periplasm] + H+ [periplasm] -> Carboxylamiodarone Glucuronide (M19) [cytosol] + H+ [cytosol]. Glucuronate transport in via proton symport Carboxylamiodarone Glucuronide (M19), periplasmatic, no gene assigned.
- Carboxylamiodarone (M12) [cytosol] -> Carboxylamiodarone (M12) [periplasm]. beta-glucuronidase reaction product export Carboxylamiodarone (M12), periplasmatic, no gene assigned.
- Carboxylamiodarone (M12) [extracellular space] <-> Carboxylamiodarone (M12) [periplasm]. Carboxylamiodarone (M12) diffusion extracellular to periplasm, no gene assigned.
- Amiodarone Glucuronide (M16) [extracellular space] <-> Amiodarone Glucuronide (M16) [periplasm]. Amiodarone Glucuronide (M16) diffusion extracellular to periplasm, no gene assigned.
- Amiodarone Glucuronide (M16) [periplasm] + H+ [periplasm] -> Amiodarone Glucuronide (M16) [cytosol] + H+ [cytosol]. Glucuronate transport in via proton symport Amiodarone Glucuronide (M16), periplasmatic, no gene assigned.
- Amiodarone [cytosol] -> Amiodarone [periplasm]. beta-glucuronidase reaction product export Amiodarone, periplasmatic, no gene assigned.
- Amiodarone [extracellular space] <-> Amiodarone [periplasm]. Amiodarone diffusion extracellular to periplasm, no gene assigned.
- Amantadine M6 Glucuronide [extracellular space] <-> Amantadine M6 Glucuronide [periplasm]. Amantadine M6 Glucuronide diffusion extracellular to periplasm, no gene assigned.
- Amantadine M6 Glucuronide [periplasm] + H+ [periplasm] -> Amantadine M6 Glucuronide [cytosol] + H+ [cytosol]. Glucuronate transport in via proton symport Amantadine M6 Glucuronide, periplasmatic, no gene assigned.
- Oxidation Product Of M3 M6 [cytosol] -> Oxidation Product Of M3 M6 [periplasm]. beta-glucuronidase reaction product export Oxidation Product Of M3 M6, periplasmatic, no gene assigned.
- Oxidation Product Of M3 M6 [extracellular space] <-> Oxidation Product Of M3 M6 [periplasm]. Oxidation Product Of M3 M6 diffusion extracellular to periplasm, no gene assigned.
- 4-Aminobenzoylglycine Glucuronide [extracellular space] <-> 4-Aminobenzoylglycine Glucuronide [periplasm]. 4-Aminobenzoylglycine Glucuronide diffusion extracellular to periplasm, no gene assigned.
- 4-Aminobenzoylglycine Glucuronide [periplasm] + H+ [periplasm] -> 4-Aminobenzoylglycine Glucuronide [cytosol] + H+ [cytosol]. Glucuronate transport in via proton symport 4-Aminobenzoylglycine Glucuronide, periplasmatic, no gene assigned.
- 4-Aminobenzoylglycine [cytosol] -> 4-Aminobenzoylglycine [periplasm]. beta-glucuronidase reaction product export 4-Aminobenzoylglycine, periplasmatic, no gene assigned.
- 4-Aminobenzoylglycine [extracellular space] <-> 4-Aminobenzoylglycine [periplasm]. 4-Aminobenzoylglycine diffusion extracellular to periplasm, no gene assigned.
- 7-Amino Nitrozepam [extracellular space] <-> 7-Amino Nitrozepam [periplasm]. 7-Amino Nitrozepam diffusion extracellular to periplasm, no gene assigned.
- L-arabinose [extracellular space] <-> L-arabinose [periplasm]. L-arabinose diffusion extracellular to periplasm, no gene assigned.
- L-arabinose [periplasm] + ATP [cytosol] + H2O [cytosol] -> ADP [cytosol] + L-arabinose [cytosol] + H+ [cytosol] + phosphate [cytosol]. L-arabinose transport via ABC system, periplasmatic (EC 3.6.3.17), no gene assigned.
- L-arabinose [periplasm] + H+ [periplasm] <-> L-arabinose [cytosol] + H+ [cytosol]. L-arabinose transport via proton symport, periplasmatic, no gene assigned.
- Arbutin [extracellular space] <-> Arbutin [periplasm]. Arbutin diffusion extracellular to periplasm, no gene assigned.
- Arbutin [periplasm] + Phosphoenolpyruvate [cytosol] -> Arbutin 6-phosphate [cytosol] + Pyruvate [cytosol]. arbutin transport via PEP:Pyr PTS, periplasmatic, no gene assigned.
- L-arginine [extracellular space] <-> L-arginine [periplasm]. L-arginine diffusion extracellular to periplasm, no gene assigned.
- L-arginine [periplasm] + Ornithine [cytosol] <-> L-arginine [cytosol] + Ornithine [periplasm]. Y+Lat2 Utilized Transport, periplasmatic, no gene assigned.
- ATP [cytosol] + H2O [cytosol] + Ornithine [periplasm] -> ADP [cytosol] + H+ [cytosol] + Ornithine [cytosol] + phosphate [cytosol]. ornithine transport via ABC system, periplasmatic (EC 3.6.3.21), no gene assigned.
- Ornithine [cytosol] + Putrescine [periplasm] <-> Ornithine [periplasm] + Putrescine [cytosol]. putrescine/ornithine antiporter, periplasmatic, no gene assigned.
- Ornithine [extracellular space] <-> Ornithine [periplasm]. Ornithine diffusion extracellular to periplasm, no gene assigned.
- Putrescine [cytosol] -> Putrescine [periplasm]. putrescine excretion (cytosol to extracellular), periplasmatic, no gene assigned.
- ATP [cytosol] + H2O [cytosol] + Putrescine [periplasm] -> ADP [cytosol] + H+ [cytosol] + phosphate [cytosol] + Putrescine [cytosol]. Putrescine-ABC transport, periplasmatic (EC 3.6.3.31), no gene assigned.
- H+ [periplasm] + Putrescine [periplasm] -> H+ [cytosol] + Putrescine [cytosol]. putrescine transport in via proton symport, periplasmatic, no gene assigned.
- Putrescine [extracellular space] <-> Putrescine [periplasm]. Putrescine diffusion extracellular to periplasm, no gene assigned.
- L-asparagine [extracellular space] <-> L-asparagine [periplasm]. L-asparagine diffusion extracellular to periplasm, no gene assigned.
- L-asparagine [periplasm] + H+ [periplasm] <-> L-asparagine [cytosol] + H+ [cytosol]. L-asparagine reversible transport via proton symport, periplasmatic, no gene assigned.
- arsenite [extracellular space] <-> arsenite [periplasm]. arsenite diffusion extracellular to periplasm, no gene assigned.
- arsenite [periplasm] <-> arsenite [cytosol]. arsenite transport via diffusion, periplasmatic, no gene assigned.
- arsenate [extracellular space] <-> arsenate [periplasm]. arsenate diffusion extracellular to periplasm, no gene assigned.
- arsenate [periplasm] <-> arsenate [cytosol]. Arsenate transport via permease, periplasmatic, no gene assigned.
- L-aspartate [extracellular space] <-> L-aspartate [periplasm]. L-aspartate diffusion extracellular to periplasm, no gene assigned.
- L-aspartate [periplasm] + ATP [cytosol] + H2O [cytosol] -> ADP [cytosol] + L-aspartate [cytosol] + H+ [cytosol] + phosphate [cytosol]. L-aspartate transport via ABC system, periplasmatic (EC 3.6.3.21), no gene assigned.
- L-aspartate [periplasm] + 2 H+ [periplasm] -> L-aspartate [cytosol] + 2 H+ [cytosol]. Aspartate transport via proton symport (2 H) irreversible, periplasmatic, no gene assigned.
- L-aspartate [periplasm] + 3 H+ [periplasm] -> L-aspartate [cytosol] + 3 H+ [cytosol]. L-asparate transport via proton symport (3 H), periplasmatic, no gene assigned.
- atorvastatin-acid [cytosol] -> atorvastatin-acid [periplasm]. beta-glucuronidase reaction product export atorvastatin-acid, periplasmatic, no gene assigned.
- atorvastatin-acid [extracellular space] <-> atorvastatin-acid [periplasm]. atorvastatin-acid diffusion extracellular to periplasm, no gene assigned.
- atorvastatin-acyl-glucuronide / G2 [extracellular space] <-> atorvastatin-acyl-glucuronide / G2 [periplasm]. atorvastatin-acyl-glucuronide / G2 diffusion extracellular to periplasm, no gene assigned.
- atorvastatin-acyl-glucuronide / G2 [periplasm] + H+ [periplasm] -> atorvastatin-acyl-glucuronide / G2 [cytosol] + H+ [cytosol]. Glucuronate transport in via proton symport atorvastatin-acyl-glucuronide / G2, periplasmatic, no gene assigned.
- atorvastatin-ether-glucuronide -G1 [extracellular space] <-> atorvastatin-ether-glucuronide -G1 [periplasm]. atorvastatin-ether-glucuronide -G1 diffusion extracellular to periplasm, no gene assigned.
- atorvastatin-ether-glucuronide -G1 [periplasm] + H+ [periplasm] -> atorvastatin-ether-glucuronide -G1 [cytosol] + H+ [cytosol]. Glucuronate transport in via proton symport atorvastatin-ether-glucuronide -G1, periplasmatic, no gene assigned.
- atorvastatin-lactone-ether-glucuronide / G3 [extracellular space] <-> atorvastatin-lactone-ether-glucuronide / G3 [periplasm]. atorvastatin-lactone-ether-glucuronide / G3 diffusion extracellular to periplasm, no gene assigned.
- atorvastatin-lactone-ether-glucuronide / G3 [periplasm] + H+ [periplasm] -> atorvastatin-lactone-ether-glucuronide / G3 [cytosol] + H+ [cytosol]. Glucuronate transport in via proton symport atorvastatin-lactone-ether-glucuronide / G3, periplasmatic, no gene assigned.
- atorvastatin-lactone [cytosol] -> atorvastatin-lactone [periplasm]. beta-glucuronidase reaction product export atorvastatin-lactone, periplasmatic, no gene assigned.
- atorvastatin-lactone [extracellular space] <-> atorvastatin-lactone [periplasm]. atorvastatin-lactone diffusion extracellular to periplasm, no gene assigned.
- Bis-(P-Hydroxy-Phenyl)-Pyridyl-2-Methane Glucuronide [extracellular space] <-> Bis-(P-Hydroxy-Phenyl)-Pyridyl-2-Methane Glucuronide [periplasm]. Bis-(P-Hydroxy-Phenyl)-Pyridyl-2-Methane Glucuronide diffusion extracellular to periplasm, no gene assigned.
- Bis-(P-Hydroxy-Phenyl)-Pyridyl-2-Methane Glucuronide [periplasm] + H+ [periplasm] -> Bis-(P-Hydroxy-Phenyl)-Pyridyl-2-Methane Glucuronide [cytosol] + H+ [cytosol]. Glucuronate transport in via proton symport Bis-(P-Hydroxy-Phenyl)-Pyridyl-2-Methane Glucuronide, periplasmatic, no gene assigned.
- (Bis-(P-Hydroxyphenyl)-Pyridyl-2-Methane [cytosol] -> (Bis-(P-Hydroxyphenyl)-Pyridyl-2-Methane [periplasm]. beta-glucuronidase reaction product export (Bis-(P-Hydroxyphenyl)-Pyridyl-2-Methane, periplasmatic, no gene assigned.
- (Bis-(P-Hydroxyphenyl)-Pyridyl-2-Methane [extracellular space] <-> (Bis-(P-Hydroxyphenyl)-Pyridyl-2-Methane [periplasm]. (Bis-(P-Hydroxyphenyl)-Pyridyl-2-Methane diffusion extracellular to periplasm, no gene assigned.
- BILR 355 [cytosol] -> BILR 355 [periplasm]. beta-glucuronidase reaction product export BILR 355, periplasmatic, no gene assigned.
- BILR 355 [extracellular space] <-> BILR 355 [periplasm]. BILR 355 diffusion extracellular to periplasm, no gene assigned.
- BILR M10 [extracellular space] <-> BILR M10 [periplasm]. BILR M10 diffusion extracellular to periplasm, no gene assigned.
- BILR M10 [periplasm] + H+ [periplasm] -> BILR M10 [cytosol] + H+ [cytosol]. Glucuronate transport in via proton symport BILR M10, periplasmatic, no gene assigned.
- BILR M12 [extracellular space] <-> BILR M12 [periplasm]. BILR M12 diffusion extracellular to periplasm, no gene assigned.
- BILR M12 [periplasm] + H+ [periplasm] -> BILR M12 [cytosol] + H+ [cytosol]. Glucuronate transport in via proton symport BILR M12, periplasmatic, no gene assigned.
- BILR M14 [cytosol] -> BILR M14 [periplasm]. beta-glucuronidase reaction product export BILR M14, periplasmatic, no gene assigned.
- BILR M14 [extracellular space] <-> BILR M14 [periplasm]. BILR M14 diffusion extracellular to periplasm, no gene assigned.
- BILR M15 [extracellular space] <-> BILR M15 [periplasm]. BILR M15 diffusion extracellular to periplasm, no gene assigned.
- BILR M15 [periplasm] + H+ [periplasm] -> BILR M15 [cytosol] + H+ [cytosol]. Glucuronate transport in via proton symport BILR M15, periplasmatic, no gene assigned.
- BILR M16 [extracellular space] <-> BILR M16 [periplasm]. BILR M16 diffusion extracellular to periplasm, no gene assigned.
- BILR M16 [periplasm] + H+ [periplasm] -> BILR M16 [cytosol] + H+ [cytosol]. Glucuronate transport in via proton symport BILR M16, periplasmatic, no gene assigned.
- BILR M7 [cytosol] -> BILR M7 [periplasm]. beta-glucuronidase reaction product export BILR M7, periplasmatic, no gene assigned.
- BILR M7 [extracellular space] <-> BILR M7 [periplasm]. BILR M7 diffusion extracellular to periplasm, no gene assigned.
- Bosentan Glucuronide [extracellular space] <-> Bosentan Glucuronide [periplasm]. Bosentan Glucuronide diffusion extracellular to periplasm, no gene assigned.
- Bosentan Glucuronide [periplasm] + H+ [periplasm] -> Bosentan Glucuronide [cytosol] + H+ [cytosol]. Glucuronate transport in via proton symport Bosentan Glucuronide, periplasmatic, no gene assigned.
- Bosentan [cytosol] -> Bosentan [periplasm]. beta-glucuronidase reaction product export Bosentan, periplasmatic, no gene assigned.
- Bosentan [extracellular space] <-> Bosentan [periplasm]. Bosentan diffusion extracellular to periplasm, no gene assigned.
- Biotin [extracellular space] <-> Biotin [periplasm]. Biotin diffusion extracellular to periplasm, no gene assigned.
- Biotin [periplasm] <-> Biotin [cytosol]. Biotin uptake via permease (reversible), periplasmatic, no gene assigned.
- butanesulfonate [extracellular space] <-> butanesulfonate [periplasm]. butanesulfonate diffusion extracellular to periplasm, no gene assigned.
- ATP [cytosol] + butanesulfonate [periplasm] + H2O [cytosol] -> ADP [cytosol] + butanesulfonate [cytosol] + H+ [cytosol] + phosphate [cytosol]. butanesulfonate transport via ABC system, periplasmatic, no gene assigned.
- Benzamide [periplasm] + H+ [periplasm] <-> Benzamide [cytosol] + H+ [cytosol]. Benzamide transport via proton symport, periplasm, no gene assigned.
- Benzoic Acid Glucuronide [extracellular space] <-> Benzoic Acid Glucuronide [periplasm]. Benzoic Acid Glucuronide diffusion extracellular to periplasm, no gene assigned.
- Benzoic Acid Glucuronide [periplasm] + H+ [periplasm] -> Benzoic Acid Glucuronide [cytosol] + H+ [cytosol]. Glucuronate transport in via proton symport Benzoic Acid Glucuronide, periplasmatic, no gene assigned.
- benzoate [cytosol] -> benzoate [periplasm]. beta-glucuronidase reaction product export Benzoate, periplasmatic, no gene assigned.
- benzoate [extracellular space] <-> benzoate [periplasm]. benzoate diffusion extracellular to periplasm, no gene assigned.
- chenodeoxycholate [extracellular space] <-> chenodeoxycholate [periplasm]. chenodeoxycholate diffusion extracellular to periplasm, no gene assigned.
- chenodeoxycholate [periplasm] + H+ [periplasm] <-> chenodeoxycholate [cytosol] + H+ [cytosol]. Bile acid transport, chenodeoxycholate, periplasmatic, no gene assigned.
- calcium(2+) [extracellular space] <-> calcium(2+) [periplasm]. calcium(2+) diffusion extracellular to periplasm (EC 3.6.3.8), no gene assigned.
- calcium(2+) [periplasm] + H+ [cytosol] -> calcium(2+) [cytosol] + H+ [periplasm]. Calcium transport via proton antiport, irreversible, periplasmatic, no gene assigned.
- S-carboxy ibuprofen glucuronide [extracellular space] <-> S-carboxy ibuprofen glucuronide [periplasm]. S-carboxy ibuprofen glucuronide diffusion extracellular to periplasm, no gene assigned.
- S-carboxy ibuprofen glucuronide [periplasm] + H+ [periplasm] -> S-carboxy ibuprofen glucuronide [cytosol] + H+ [cytosol]. Glucuronate transport in via proton symport (in),S-carboxy ibuprofen glucuronide, periplasmatic, no gene assigned.
- S-carboxy ibuprofen [cytosol] -> S-carboxy ibuprofen [periplasm]. beta-glucuronidase reaction product export,S-carboxy ibuprofen, periplasmatic, no gene assigned.
- S-carboxy ibuprofen [extracellular space] <-> S-carboxy ibuprofen [periplasm]. S-carboxy ibuprofen diffusion extracellular to periplasm, no gene assigned.
- Cob(I)alamin [extracellular space] <-> Cob(I)alamin [periplasm]. Cob(I)alamin diffusion extracellular to periplasm, no gene assigned.
- ATP [cytosol] + Cob(I)alamin [periplasm] + H2O [cytosol] -> ADP [cytosol] + Cob(I)alamin [cytosol] + H+ [cytosol] + phosphate [cytosol]. Cob(1)alamin transport via ABC system, periplasmatic (EC 3.6.3.33), no gene assigned.
- Cob(I)alamin [cytosol] -> Cob(I)alamin [periplasm]. Cobalamin secretion, periplasmatic, no gene assigned.
- Cob(II)alamin [extracellular space] <-> Cob(II)alamin [periplasm]. Cob(II)alamin diffusion extracellular to periplasm, no gene assigned.
- ATP [cytosol] + Cob(II)alamin [periplasm] + H2O [cytosol] -> ADP [cytosol] + Cob(II)alamin [cytosol] + H+ [cytosol] + phosphate [cytosol]. Cob(II)alamin transport via ABC system, periplasmatic, no gene assigned.
- Carbamazepine Glucuronide [extracellular space] <-> Carbamazepine Glucuronide [periplasm]. Carbamazepine Glucuronide diffusion extracellular to periplasm, no gene assigned.
- Carbamazepine Glucuronide [periplasm] + H+ [periplasm] -> Carbamazepine Glucuronide [cytosol] + H+ [cytosol]. Glucuronate transport in via proton symport Carbamazepine Glucuronide, periplasmatic, no gene assigned.
- Carbamazepine [cytosol] -> Carbamazepine [periplasm]. beta-glucuronidase reaction product export Carbamazepine, periplasmatic, no gene assigned.
- Carbamazepine [extracellular space] <-> Carbamazepine [periplasm]. Carbamazepine diffusion extracellular to periplasm, no gene assigned.
- ATP [cytosol] + Cadmium [cytosol] + H2O [cytosol] -> ADP [cytosol] + Cadmium [periplasm] + H+ [cytosol] + phosphate [cytosol]. cadmium transport out via ABC system, periplasmatic, no gene assigned.
- Cadmium [extracellular space] <-> Cadmium [periplasm]. Cadmium diffusion extracellular to periplasm, no gene assigned.
- CD6168 Glucuronide [extracellular space] <-> CD6168 Glucuronide [periplasm]. CD6168 Glucuronide diffusion extracellular to periplasm, no gene assigned.
- CD6168 Glucuronide [periplasm] + H+ [periplasm] -> CD6168 Glucuronide [cytosol] + H+ [cytosol]. Glucuronate transport in via proton symport CD6168 Glucuronide, periplasmatic, no gene assigned.
- CD6168 [cytosol] -> CD6168 [periplasm]. beta-glucuronidase reaction product export CD6168, periplasmatic, no gene assigned.
- CD6168 [extracellular space] <-> CD6168 [periplasm]. CD6168 diffusion extracellular to periplasm, no gene assigned.
- L-cysteinylglycine [extracellular space] <-> L-cysteinylglycine [periplasm]. L-cysteinylglycine diffusion extracellular to periplasm, no gene assigned.
- ATP [cytosol] + L-cysteinylglycine [periplasm] + H2O [cytosol] -> ADP [cytosol] + L-cysteinylglycine [cytosol] + H+ [cytosol] + phosphate [cytosol]. L-cysteinylglycine transport via ABC system, periplasmatic, no gene assigned.
- Chloramphenicol 3-Glucuronide [extracellular space] <-> Chloramphenicol 3-Glucuronide [periplasm]. Chloramphenicol 3-Glucuronide diffusion extracellular to periplasm, no gene assigned.
- Chloramphenicol 3-Glucuronide [periplasm] + H+ [periplasm] -> Chloramphenicol 3-Glucuronide [cytosol] + H+ [cytosol]. Glucuronate transport in via proton symport Chloramphenicol 3-Glucuronide, periplasmatic, no gene assigned.
- Chloramphenicol [cytosol] -> Chloramphenicol [periplasm]. beta-glucuronidase reaction product export Chloramphenicol, periplasmatic, no gene assigned.
- Chloramphenicol [extracellular space] <-> Chloramphenicol [periplasm]. Chloramphenicol diffusion extracellular to periplasm, no gene assigned.
- Cholate [extracellular space] <-> Cholate [periplasm]. Cholate diffusion extracellular to periplasm, no gene assigned.
- Cholate [periplasm] + H+ [periplasm] <-> Cholate [cytosol] + H+ [cytosol]. Bile acid transport, cholate, periplasmatic, no gene assigned.
- Choline [extracellular space] <-> Choline [periplasm]. Choline diffusion extracellular to periplasm, no gene assigned.
- Choline [periplasm] + H+ [periplasm] <-> Choline [cytosol] + H+ [cytosol]. choline transport via proton symport, reversible, periplasmatic, no gene assigned.
- Citrate [extracellular space] <-> Citrate [periplasm]. Citrate diffusion extracellular to periplasm, no gene assigned.
- Citrate [periplasm] + Succinate [cytosol] <-> Citrate [cytosol] + Succinate [periplasm]. Citrate transport via succinate antiport, periplasmatic, no gene assigned.
- 2 H+ [periplasm] + Succinate [periplasm] -> 2 H+ [cytosol] + Succinate [cytosol]. succinate transport via proton symport (2 H), periplasmatic, no gene assigned.
- Succinate [cytosol] <-> Succinate [periplasm]. Succinate transport via diffusion, periplasmatic, no gene assigned.
- 3 H+ [periplasm] + Succinate [periplasm] -> 3 H+ [cytosol] + Succinate [cytosol]. Succintate transport via proton symport (3 H), periplasmatic, no gene assigned.
- Succinate [extracellular space] <-> Succinate [periplasm]. Succinate diffusion extracellular to periplasm, no gene assigned.
- Carboxycelecoxib Glucuronide [extracellular space] <-> Carboxycelecoxib Glucuronide [periplasm]. Carboxycelecoxib Glucuronide diffusion extracellular to periplasm, no gene assigned.
- Carboxycelecoxib Glucuronide [periplasm] + H+ [periplasm] -> Carboxycelecoxib Glucuronide [cytosol] + H+ [cytosol]. Glucuronate transport in via proton symport Carboxycelecoxib Glucuronide, periplasmatic, no gene assigned.
- Carboxycelecoxib [cytosol] -> Carboxycelecoxib [periplasm]. beta-glucuronidase reaction product export Carboxycelecoxib, periplasmatic, no gene assigned.
- Carboxycelecoxib [extracellular space] <-> Carboxycelecoxib [periplasm]. Carboxycelecoxib diffusion extracellular to periplasm, no gene assigned.
- Celecoxib Glucuronide [extracellular space] <-> Celecoxib Glucuronide [periplasm]. Celecoxib Glucuronide diffusion extracellular to periplasm, no gene assigned.
- Celecoxib Glucuronide [periplasm] + H+ [periplasm] -> Celecoxib Glucuronide [cytosol] + H+ [cytosol]. Glucuronate transport in via proton symport Celecoxib Glucuronide, periplasmatic, no gene assigned.
- Celecoxib [cytosol] -> Celecoxib [periplasm]. beta-glucuronidase reaction product export Celecoxib, periplasmatic, no gene assigned.
- Celecoxib [extracellular space] <-> Celecoxib [periplasm]. Celecoxib diffusion extracellular to periplasm, no gene assigned.
- Clopidogrel Carboxylic Acid [cytosol] -> Clopidogrel Carboxylic Acid [periplasm]. beta-glucuronidase reaction product export Clopidogrel Carboxylic Acid, periplasmatic, no gene assigned.
- Clopidogrel Carboxylic Acid [extracellular space] <-> Clopidogrel Carboxylic Acid [periplasm]. Clopidogrel Carboxylic Acid diffusion extracellular to periplasm, no gene assigned.
- Clopidogrel Acyl-Beta-D-Glucuronide [extracellular space] <-> Clopidogrel Acyl-Beta-D-Glucuronide [periplasm]. Clopidogrel Acyl-Beta-D-Glucuronide diffusion extracellular to periplasm, no gene assigned.
- Clopidogrel Acyl-Beta-D-Glucuronide [periplasm] + H+ [periplasm] -> Clopidogrel Acyl-Beta-D-Glucuronide [cytosol] + H+ [cytosol]. Glucuronate transport in via proton symport Clopidogrel Acyl-Beta-D-Glucuronide, periplasmatic, no gene assigned.
- Chloride [extracellular space] <-> Chloride [periplasm]. Chloride diffusion extracellular to periplasm, no gene assigned.
- Chloride [periplasm] <-> Chloride [cytosol]. Major Facilitator(MFS) TCDB:2.A.1.14.6, periplasmatic, no gene assigned.
- CO2 [extracellular space] <-> CO2 [periplasm]. carbon dioxide diffusion extracellular to periplasm, no gene assigned.
- CO2 [periplasm] <-> CO2 [cytosol]. CO2 Transporter via Diffusion, periplasmatic, no gene assigned.
- Co2+ [extracellular space] <-> Co2+ [periplasm]. Co2+ diffusion extracellular to periplasm, no gene assigned.
- Co2+ [cytosol] <-> Co2+ [periplasm]. cobalt transport in/out via permease (no H+), periplasmatic, no gene assigned.
- L-Carnitine [extracellular space] <-> L-Carnitine [periplasm]. L-Carnitine diffusion extracellular to periplasm, no gene assigned.
- L-Carnitine [periplasm] + gamma-butyrobetaine [cytosol] <-> L-Carnitine [cytosol] + gamma-butyrobetaine [periplasm]. Carnitine/butyrobetaine antiporter, periplasmatic, no gene assigned.
- gamma-butyrobetaine [extracellular space] <-> gamma-butyrobetaine [periplasm]. gamma-butyrobetaine diffusion extracellular to periplasm, no gene assigned.
- cerivastatin-M1 [cytosol] -> cerivastatin-M1 [periplasm]. beta-glucuronidase reaction product export cerivastatin-M1, periplasmatic, no gene assigned.
- cerivastatin-M1 [extracellular space] <-> cerivastatin-M1 [periplasm]. cerivastatin-M1 diffusion extracellular to periplasm, no gene assigned.
- cerivastatin-M23 [cytosol] -> cerivastatin-M23 [periplasm]. beta-glucuronidase reaction product export cerivastatin-M23, periplasmatic, no gene assigned.
- cerivastatin-M23 [extracellular space] <-> cerivastatin-M23 [periplasm]. cerivastatin-M23 diffusion extracellular to periplasm, no gene assigned.
- cytosine [extracellular space] <-> cytosine [periplasm]. cytosine diffusion extracellular to periplasm, no gene assigned.
- cytosine [periplasm] + H+ [periplasm] -> cytosine [cytosol] + H+ [cytosol]. cytosine transport in via proton symport, periplasmatic, no gene assigned.
- crotonobetaine [extracellular space] <-> crotonobetaine [periplasm]. crotonobetaine diffusion extracellular to periplasm, no gene assigned.
- crotonobetaine [cytosol] -> crotonobetaine [periplasm]. Crotonobetaine transport, periplasmatic, no gene assigned.
- Cu2+ [extracellular space] <-> Cu2+ [periplasm]. Cu2+ diffusion extracellular to periplasm, no gene assigned.
- ATP [cytosol] + Cu2+ [periplasm] + H2O [cytosol] -> ADP [cytosol] + Cu2+ [cytosol] + H+ [cytosol] + phosphate [cytosol]. Copper transport via ABC system, periplasmatic, no gene assigned.
- ATP [cytosol] + Cu2+ [cytosol] + H2O [cytosol] -> ADP [cytosol] + Cu2+ [periplasm] + H+ [cytosol] + phosphate [cytosol]. Copper export via ATPase, periplasmatic, no gene assigned.
- cerivastatin-M1-glucuronide [extracellular space] <-> cerivastatin-M1-glucuronide [periplasm]. cerivastatin-M1-glucuronide diffusion extracellular to periplasm, no gene assigned.
- cerivastatin-M1-glucuronide [periplasm] + H+ [periplasm] -> cerivastatin-M1-glucuronide [cytosol] + H+ [cytosol]. Glucuronate transport in via proton symport cerivastatin-M1-glucuronide, periplasmatic, no gene assigned.

Subsystem: Transport, periplasmatic